One subsystem of Results_151015_negative_control_0.25_iMM904_NADcorrected_1127_FTHFLm (tlawrence3/Tasmanian-Devil), a genome-scale metabolic model of Saccharomyces cerevisiae S288C: 20 reactions and 34 genes.
The model file names no subsystems; reactions are grouped by the subsystem or pathway that their identifiers have in BiGG, VMH, KEGG or MetaCyc, so a group may be only a fragment of its pathway.

reaction | equation | compartment | EC | gene rule | PMID
1 3 beta glucan synthase | UDPglucose → 1 3 beta D Glucan + H + UDP | cytosol | - | ((ELO2 [YCR034W] and GSC2 [YGR032W]) and GAS2 [YLR343W]) or ((ELO2 [YCR034W] and GSC2 [YGR032W]) and GAS3 [YMR215W]) or ((ELO2 [YCR034W] and FKS3 [YMR306W]) and GAS3 [YMR215W]) or ((ELO2 [YCR034W] and FKS1 [YLR342W]) and GAS4 [YOL132W]) or ((ELO2 [YCR034W] and FKS3 [YMR306W]) and GAS4 [YOL132W]) or ((ELO2 [YCR034W] and GSC2 [YGR032W]) and GAS5 [YOL030W]) or ((ELO2 [YCR034W] and FKS1 [YLR342W]) and GAS5 [YOL030W]) or ((ELO2 [YCR034W] and FKS3 [YMR306W]) and GAS5 [YOL030W]) or ((ELO2 [YCR034W] and FKS1 [YLR342W]) and GAS2 [YLR343W]) or ((ELO2 [YCR034W] and FKS3 [YMR306W]) and GAS2 [YLR343W]) or ((ELO2 [YCR034W] and GSC2 [YGR032W]) and GAS4 [YOL132W]) or ((ELO2 [YCR034W] and FKS1 [YLR342W]) and GAS3 [YMR215W]) or ((ELO2 [YCR034W] and GSC2 [YGR032W]) and GAS1 [YMR307W]) or ((ELO2 [YCR034W] and FKS1 [YLR342W]) and GAS1 [YMR307W]) or ((ELO2 [YCR034W] and FKS3 [YMR306W]) and GAS1 [YMR307W]) | -
Acetaldehyde condensation | 2 Acetaldehyde → R Acetoin | cytosol | - | PDC1 [YLR044C] or PDC6 [YGR087C] or PDC5 [YLR134W] | -
Aldehyde dehydrogenase (acetaldehyde, NADP) | Acetaldehyde + H2O + NADP+ → Acetate + 2 H + Nicotinamide adenine dinucleotide phosphate reduced | cytosol | 1.2.1.-, 1.2.1.4, 1.2.1.5 | ALD6 [YPL061W] | -
Endopolygalacturonase  extracellular | H2O + Pectin → D_Galacturonate | extracellular space | - | PGU1 [YJR153W] | -
Glucosamine-6-phosphate deaminase | D Glucosamine 6 phosphate + H2O → D Fructose 6 phosphate + Ammonium | cytosol | 3.5.99.6 | - | -
Mannose-6-phosphate isomerase | D Mannose 6 phosphate ⇌ D Fructose 6 phosphate | cytosol | 5.3.1.8 | PMI40 [YER003C] | -
Glucan 1 4 alpha glucosidase  vacuole | Glycogen + H2O → D_Glucose | vacuole | - | SGA1 [YIL099W] | -
Glycogen synthase  UDPGlc | UDPglucose → Glycogen + H + UDP | cytosol | - | (GLG1 [YKR058W] and GSY2 [YLR258W]) or (GLG1 [YKR058W] and GSY1 [YFR015C]) or (GLG2 [YJL137C] and GSY1 [YFR015C]) or (GLG2 [YJL137C] and GSY2 [YLR258W]) | -
Glucan 1 4 alpha glucosidase | Glycogen + H2O → D_Glucose | cytosol | - | GDB1 [YPR184W] | -
Hexokinase (D-mannose:ATP) | ATP + D_Mannose → ADP + H + D Mannose 6 phosphate | cytosol | 2.7.1.1, 2.7.1.7 | HXK1 [YFR053C] or HXK2 [YGL253W] | -
Phosphomannomutase | D Mannose 1 phosphate ⇌ D Mannose 6 phosphate | cytosol | 5.4.2.8 | SEC53 [YFL045C] | -
Hexokinase (D-fructose:ATP) | ATP + D_Fructose → ADP + D Fructose 6 phosphate + H | cytosol | 2.7.1.1, 2.7.1.4 | HXK1 [YFR053C] or HXK2 [YGL253W] | -
Phosphoglucomutase | D Glucose 1 phosphate ⇌ D Glucose 6 phosphate | cytosol | 5.4.2.2, 5.4.2.5, 5.4.2.8 | PGM1 [YKL127W] or PGM2 [YMR105C] | -
Phosphopentomutase | alpha D Ribose 1 phosphate ⇌ alpha D Ribose 5 phosphate | cytosol | 5.4.2, 5.4.2.2, 5.4.2.7 | PGM1 [YKL127W] or PGM2 [YMR105C] | -
L sorbitol dehydrogenase  L sorbose producing | NAD+ + L_Sorbitol → H + Nicotinamide adenine dinucleotide reduced + L_Sorbose | cytosol | 1.1.1.14 | SOR1 [YJR159W] | -
Alpha,alpha-trehalase | H2O + Trehalose → 2 D_Glucose | cytosol | 3.2.1.28 | NTH1 [YDR001C] or NTH2 [YBR001C] | -
Alpha alpha trehalase  vacuolar | H2O + Trehalose → 2 D_Glucose | vacuole | 3.2.1.28 | ATH1 [YPR026W] | -
Xylulokinase | ATP + D_Xylulose → ADP + H + D Xylulose 5 phosphate | cytosol | 2.7.1.17 | XKS1 [YGR194C] | -
Glycerol-3-phosphatase | Glycerol 3 phosphate + H2O → Glycerol + Phosphate | cytosol | 3.1.3.2, 3.1.3.21 | GPP2 [YER062C] or GPP1 [YIL053W] | -
Glycerol kinase | ATP + Glycerol → ADP + Glycerol 3 phosphate + H | cytosol | 2.7.1.30 | GUT1 [YHL032C] | -

Genes: ELO2, GSC2, GAS2, GAS3, FKS3, FKS1, GAS4, GAS5, GAS1, PDC1, PDC6, PDC5, ALD6, PGU1, GPP2, GPP1, GDB1, SGA1, GLG1, GSY2, GSY1, GLG2, GUT1, HXK1, HXK2, PMI40, PGM1, PGM2, SEC53, SOR1, NTH1, NTH2, ATH1, XKS1

Subsystem: Alternate Carbon Metabolism